AGORA2 Staphylococcus aureus M1359: Phenylalanine metabolism
Organism: Staphylococcus aureus M1359
11 reactions and 11 genes.

- D-Erythrose 4-phosphate + H2O + Phosphoenolpyruvate => 2-Dehydro-3-deoxy-D-arabino-heptonate 7-phosphate + phosphate in the cytosol. 3-deoxy-D-arabino-heptulosonate 7-phosphate synthetase (EC 4.1.2.15), encoded by unknown gene and U7W_RS16580 and unknown gene. MetaNetX MNXR1486.
- 2-Dehydro-3-deoxy-D-arabino-heptonate 7-phosphate => 3-Dehydroquinate + phosphate in the cytosol. 3-dehydroquinate synthase (EC 4.2.3.4), encoded by U7W_RS15260. MetaNetX MNXR1594.
- 3-Dehydroquinate => 3-Dehydroshikimate + H2O in the cytosol. 3-dehydroquinate dehydratase, irreversible (EC 4.2.1.10), encoded by U7W_RS12040. MetaNetX MNXR55233.
- 3-Dehydroshikimate + H+ + NADPH <=> NADP+ + Shikimate in the cytosol. shikimate dehydrogenase (EC 1.1.1.25), encoded by U7W_RS15905. MetaNetX MNXR55917.
- ATP + Shikimate => ADP + H+ + Shikimate 5-phosphate in the cytosol. shikimate kinase (EC 2.7.1.71), encoded by 1158489.3.2332_1.peg. MetaNetX MNXR4842.
- Phosphoenolpyruvate + Shikimate 5-phosphate <=> 5-O-(1-Carboxyvinyl)-3-phosphoshikimate + phosphate in the cytosol. 3-phosphoshikimate 1-carboxyvinyltransferase (EC 2.5.1.19), encoded by 1158489.3.2255_6.peg. MetaNetX MNXR4464.
- 5-O-(1-Carboxyvinyl)-3-phosphoshikimate => chorismate + phosphate in the cytosol. chorismate synthase (EC 4.2.3.5), encoded by 1158489.3.2257.peg. MetaNetX MNXR1160.
- chorismate => Prephenate in the cytosol. chorismate mutase (EC 5.4.99.5), encoded by 1158489.3.2528_10.peg. MetaNetX MNXR1159.
- L-Arogenate + Oxaloacetate <=> L-aspartate + Prephenate in the cytosol. L-arogenate:2-oxoglutarate aminotransferase (EC 2.6.1.57), encoded by 1158489.3.1528_17.peg or 1158489.3.89_21.peg. MetaNetX MNXR8691.
- H+ + Prephenate => CO2 + H2O + keto-phenylpyruvate in the cytosol. prephenate dehydratase (EC 4.2.1.51), encoded by 1158489.3.68_13.peg. MetaNetX MNXR4404.
- 2-Oxoglutarate + L-phenylalanine <=> L-glutamate + keto-phenylpyruvate in the cytosol. Phenylalanine Transaminase (EC 2.6.1.1, 2.6.1.42, 2.6.1.5, 2.6.1.57, 2.6.1.58, 2.6.1.9), encoded by 1158489.3.1528_17.peg or 1158489.3.89_21.peg. Rhea 25155; KEGG R00694; MetaNetX MNXR102631.

Genes: 1158489.3.2528_10.peg, 1158489.3.2257.peg, U7W_RS16580, U7W_RS15260, U7W_RS12040, 1158489.3.1528_17.peg, 1158489.3.89_21.peg, 1158489.3.68_13.peg, 1158489.3.2255_6.peg, U7W_RS15905, 1158489.3.2332_1.peg